Carbon fixation pathways in prokaryotes in Haloferax mediterranei (strain ATCC 33500 / DSM 1411 / JCM 8866 / NBRC 14739 / NCIMB 2177 / R-4)
Subsystem of Path2Models BMID000000142725, a genome-scale metabolic model of Haloferax mediterranei (strain ATCC 33500 / DSM 1411 / JCM 8866 / NBRC 14739 / NCIMB 2177 / R-4). It holds 23 reactions and 50 genes.
The model assigns no subsystems; reactions are grouped by the KEGG pathway of their KEGG reaction, so a group may be only a fragment of its pathway. Arrows are two-way because the pipeline did not curate directions.

- ADP + phosphate + succinyl-CoA(5-) ⇌ CoA + succinate(2-) + ATP in the intracellular. Succinate:CoA ligase (ADP-forming) (EC 6.2.1.4, 6.2.1.5), encoded by sucD or sucC.
- H(+) + succinate(2-) + FAD ⇌ H(+) + FADH2 + fumarate(2-) in the intracellular. Succinate:(acceptor) oxidoreductase (EC 1.3.5.1, 1.3.99.1), encoded by HFX_RS09435 or HFX_RS09430 or HFX_RS09425 or sdhC.
- H2O + fumarate(2-) ⇌ (S)-malate in the intracellular. (S)-malate hydro-lyase (fumarate-forming) (EC 4.2.1.2), encoded by HFX_RS09075.
- H(+) + NADH(2-) + oxaloacetate ⇌ NAD(+) + (S)-malate in the intracellular. (S)-malate:NAD+ oxidoreductase (EC 1.1.1.299, 1.1.1.37, 1.1.1.38), encoded by mdh.
- succinyl-CoA(5-) + (S)-malate ⇌ (S)-malyl-CoA + succinate(2-) in the intracellular. succinyl-CoA:malate CoA-transferase (EC 2.8.3.-), encoded by sucD or sucC.
- H(+) + NADH(2-) + acetoacetyl-CoA(4-) ⇌ (S)-3-hydroxybutanoyl-CoA(4-) + NAD(+) in the intracellular. (S)-3-Hydroxybutanoyl-CoA:NAD+ oxidoreductase (EC 1.1.1.157, 1.1.1.211, 1.1.1.35), encoded by HFX_RS07385 or HFX_RS18395 or HFX_RS09400 or HFX_RS14950.
- H2O + crotonoyl-CoA(4-) ⇌ (S)-3-hydroxybutanoyl-CoA(4-) in the intracellular. (S)-3-Hydroxybutanoyl-CoA hydro-lyase (EC 4.2.1.-, 4.2.1.116, 4.2.1.17, 4.2.1.55), encoded by HFX_RS09400 or HFX_RS14950.
- H2O + cis-aconitate(3-) ⇌ isocitrate(3-) in the intracellular. isocitrate hydro-lyase (cis-aconitate-forming) (EC 4.2.1.3), encoded by acnA or HFX_RS13255.
- CO(2) + 2-oxoglutarate + NADPH ⇌ NADP(+) + isocitrate(3-) in the intracellular. Isocitrate:NADP+ oxidoreductase (decarboxylating) (EC 1.1.1.42), encoded by icd.
- (6R)-5,10-methylenetetrahydrofolate + NADP(+) ⇌ (6R)-5,10-methenyltetrahydrofolate + NADPH in the intracellular. 5,10-methylenetetrahydrofolate:NADP+ oxidoreductase (EC 1.5.1.5), encoded by folD.
- H2O + (6R)-5,10-methenyltetrahydrofolate ⇌ H(+) + 10-formyltetrahydrofolate(2-) in the intracellular. 5,10-Methenyltetrahydrofolate 5-hydrolase (decyclizing) (EC 3.5.4.9, 6.3.4.3), encoded by folD.
- ATP + formate + (6S)-5,6,7,8-tetrahydrofolate ⇌ 10-formyltetrahydrofolate(2-) + ADP + phosphate in the intracellular. Formate:tetrahydrofolate ligase (ADP-forming) (EC 3.5.4.9, 6.3.4.3), encoded by purH.
- H2O + cis-aconitate(3-) ⇌ citrate in the intracellular. citrate hydro-lyase (cis-aconitate-forming) (EC 4.2.1.3, 4.2.1.4), encoded by acnA or HFX_RS13255.
- CoA + citrate + ATP ⇌ acetyl-CoA(4-) + oxaloacetate + ADP + phosphate in the intracellular. acetyl-CoA:oxaloacetate C-acetyltransferase [(pro-S)-carboxymethyl-forming, ADP-phosphorylating] (EC 2.3.3.8, 4.1.3.6), encoded by citZ or HFX_RS17600 or HFX_RS07420 or HFX_RS14190.
- diphosphate(3-) + AMP + acetyl-CoA(4-) ⇌ CoA + acetate + ATP in the intracellular. Acetate:CoA ligase (AMP-forming) (EC 6.2.1.1), encoded by acs or HFX_RS06045 or HFX_RS08050 or HFX_RS12750 or acs.
- CoA + acetoacetyl-CoA(4-) ⇌ 2 acetyl-CoA(4-) in the intracellular. Acetyl-CoA:acetyl-CoA C-acetyltransferase (EC 2.3.1.16, 2.3.1.9), encoded by HFX_RS03900 or HFX_RS04985 or HFX_RS16840 or HFX_RS17055 or HFX_RS18410.
- H(+) + malonyl-CoA(5-) + ADP + phosphate ⇌ acetyl-CoA(4-) + ATP + bicarbonate in the intracellular. Acetyl-CoA:carbon-dioxide ligase (ADP-forming) (EC 6.4.1.2), encoded by pccA.
- H(+) + CO(2) + reduced ferredoxin + acetyl-CoA(4-) ⇌ CoA + oxidized ferredoxin + pyruvate in the intracellular. pyruvate:ferredoxin 2-oxidoreductase (CoA-acetylating) (EC 1.2.7.-, 1.2.7.1), encoded by HFX_RS12190 or pdhA or HFX_RS14480 or HFX_RS14485 or lpdA or HFX_RS16985 or pdhA or HFX_RS18870.
- 2 H(+) + CO(2) + 2 reduced ferredoxin + succinyl-CoA(5-) ⇌ CoA + 2 oxidized ferredoxin + 2-oxoglutarate in the intracellular. 2-oxoglutarate:ferredoxin oxidoreductase (decarboxylating) (EC 1.2.7.3), encoded by HFX_RS04170 or HFX_RS04175 or HFX_RS06690 or HFX_RS06695 or lpdA or HFX_RS18870.
- H2O + pyruvate + ATP ⇌ 2 H(+) + AMP + phosphoenolpyruvate + phosphate in the intracellular. ATP:pyruvate,water phosphotransferase (EC 2.7.9.2), encoded by ppsA or HFX_RS10140 or pyk.
- H(+) + oxaloacetate + phosphate ⇌ CO(2) + H2O + phosphoenolpyruvate in the intracellular. phosphate:oxaloacetate carboxy-lyase (adding phosphate;phosphoenolpyruvate-forming) (EC 4.1.1.31), encoded by ppc.
- succinyl-CoA(5-) ⇌ (R)-methylmalonyl-CoA(5-) in the intracellular. (R)-Methylmalonyl-CoA CoA-carbonylmutase (EC 5.4.99.2), encoded by HFX_RS03880 or HFX_RS04200 or HFX_RS07120.
- (R)-methylmalonyl-CoA(5-) ⇌ (S)-methylmalonyl-CoA(5-) in the intracellular. Methylmalonyl-CoA epimerase (EC 5.1.99.1), encoded by HFX_RS18430.